A KEGG organism pathway
Organism: Methanimicrococcus hongohii (Prokaryotes > Archaea > Methanobacteriota > Methanimicrococcus)
Genes are placed on KEGG's reference pathway by orthology. The organism may not use every step.
Only part of this genome's gene assignments is listed here.

[Reactions]
  3'-Phosphoadenylyl sulfate => Sulfite. Thioredoxin + 3'-Phosphoadenylyl sulfate <=> Thioredoxin disulfide + Sulfite + Adenosine 3',5'-bisphosphate (R02021, EC 1.8.4.8). Catalysed by phosphoadenosine phosphosulfate reductase: cysH_1 (MmiHf6_04560), cysH_2 (MmiHf6_16190).

Name of this pathway: Sulfur cycle - Methanimicrococcus hongohii
KEGG pathway mehf01320
Class: Pathway map
